One subsystem of GCA_030284685.1 (dienerlab/2026_strain_course), a genome-scale metabolic model of an organism or community that the file does not name: 15 reactions and 3 genes.

- H2O + Acetyl-CoA + Oxaloacetate → H+ + CoA + Citrate in the cytosol. acetyl-CoA:oxaloacetate C-acetyltransferase (thioester-hydrolysing) (EC 2.3.3.3, 2.3.3.16, 2.3.3.1), encoded by JASUZV010000005_1_63.
- Citrate ⇌ Isocitrate in the cytosol. citrate hydroxymutase (EC 4.2.1.3), encoded by JASUZV010000005_1_64.
- NADP + Isocitrate → CO2 + NADPH + 2-Oxoglutarate in the cytosol. Isocitrate:NADP+ oxidoreductase (decarboxylating) (EC 1.1.1.42), encoded by JASUZV010000005_1_62.
- NADP + Isocitrate ⇌ H+ + NADPH + Oxalosuccinate in the cytosol. Isocitrate:NADP+ oxidoreductase (decarboxylating) (EC 1.1.1.42), encoded by JASUZV010000005_1_62.
- H+ + Oxalosuccinate → CO2 + 2-Oxoglutarate in the cytosol. oxalosuccinate carboxy-lyase (2-oxoglutarate-forming) (EC 1.1.1.42), encoded by JASUZV010000005_1_62.
- NADP + D-threo-Isocitric acid ⇌ H+ + NADPH + Oxalosuccinate in the cytosol. Isocitrate:NADP+ oxidoreductase (EC 1.1.1.42), encoded by JASUZV010000005_1_62.
- NADP + D-erythro-Isocitric acid ⇌ H+ + NADPH + Oxalosuccinate in the cytosol. Isocitrate:NADP+ oxidoreductase (EC 1.1.1.42), encoded by JASUZV010000005_1_62.
- Isocitrate ⇌ H2O + cis-Aconitate in the cytosol. isocitrate hydro-lyase (cis-aconitate-forming) (EC 4.2.1.3), encoded by JASUZV010000005_1_64.
- Citrate ⇌ H2O + cis-Aconitate in the cytosol. citrate hydro-lyase (cis-aconitate-forming) (EC 4.2.1.3), encoded by JASUZV010000005_1_64.
- D-threo-Isocitric acid ⇌ H2O + cis-Aconitate in the cytosol. isocitrate hydro-lyase (cis-aconitate-forming) (EC 4.2.1.3), encoded by JASUZV010000005_1_64.
- D-erythro-Isocitric acid ⇌ H2O + cis-Aconitate in the cytosol. isocitrate hydro-lyase (cis-aconitate-forming) (EC 4.2.1.3), encoded by JASUZV010000005_1_64.
- Citrate ⇌ D-threo-Isocitric acid in the cytosol. citrate hydroxymutase (EC 4.2.1.3), encoded by JASUZV010000005_1_64.
- NADP + D-threo-Isocitric acid → CO2 + NADPH + 2-Oxoglutarate in the cytosol. Isocitrate:NADP+ oxidoreductase (decarboxylating) (EC 1.1.1.42), encoded by JASUZV010000005_1_62.
- Citrate ⇌ D-erythro-Isocitric acid in the cytosol. citrate hydroxymutase (EC 4.2.1.3), encoded by JASUZV010000005_1_64.
- NADP + D-erythro-Isocitric acid → CO2 + NADPH + 2-Oxoglutarate in the cytosol. Isocitrate:NADP+ oxidoreductase (decarboxylating) (EC 1.1.1.42), encoded by JASUZV010000005_1_62.

Subsystem: TCA cycle VII (acetate-producers)